One subsystem of Path2Models BMID000000142475, a genome-scale metabolic model of Lactobacillus casei (strain BD-II): 10 reactions and 10 genes.
The model assigns no subsystems; reactions are grouped by the KEGG pathway of their KEGG reaction, so a group may be only a fragment of its pathway. Arrows are two-way because the pipeline did not curate directions.

1. ATP:thiamine-diphosphate phosphotransferase, EC 2.7.4.15, 2.7.6.2
   Thiamin triphosphate + ADP <=> ATP + Thiamine diphosphate  (intracellular)
   Genes: LCBD_1820

2. ATP:thiamine diphosphotransferase, EC 2.7.6.2
   H(+) + AMP + Thiamine diphosphate <=> ATP + Thiamine  (intracellular)
   Genes: LCBD_1820

3. Thiamin hydrolase, EC 3.5.99.2
   H2O + Thiamine <=> H(+) + 4-amino-5-hydroxymethyl-2-methylpyrimidine + 5-(2-hydroxyethyl)-4-methylthiazole  (intracellular)
   Genes: LCBD_0314

4. ATP:4-amino-5-hydroxymethyl-2-methylpyrimidine 5-phosphotransferase, EC 2.7.1.49
   H(+) + ADP + 4-amino-2-methyl-5-phosphonatomethylpyrimidine(2-) <=> ATP + 4-amino-5-hydroxymethyl-2-methylpyrimidine  (intracellular)
   Genes: LCBD_0318 or LCBD_0767

5. ATP:4-methyl-5-(2-hydroxyethyl)-thiazole 2-phosphotransferase, EC 2.7.1.50
   H(+) + ADP + 4-methyl-5-(2-phosphonatooxyethyl)thiazole(2-) <=> ATP + 5-(2-hydroxyethyl)-4-methylthiazole  (intracellular)
   Genes: LCBD_0316

6. Thiamin-triphosphate phosphohydrolase, EC 3.6.1.28
   Thiamin triphosphate + H2O <=> H(+) + Thiamine diphosphate + phosphate  (intracellular)
   Genes: LCBD_1820

7. L-cysteine:[ThiI] sulfurtransferase, EC 2.8.1.7
   L-cysteine zwitterion + [Enzyme]-cysteine <=> L-alanine zwitterion + [Enzyme]-S-sulfanylcysteine  (intracellular)
   Genes: LCBD_1382 or LCBD_1454 or LCBD_1496

8. R07461
   [Enzyme]-S-sulfanylcysteine + C15813 <=> C15814  (intracellular)
   Genes: LCBD_1455

9. ATP:4-amino-2-methyl-5-phosphomethylpyrimidine phosphotransferase, EC 2.7.4.7
   2-Methyl-4-amino-5-hydroxymethylpyrimidine diphosphate + ADP <=> ATP + 4-amino-2-methyl-5-phosphonatomethylpyrimidine(2-)  (intracellular)
   Genes: LCBD_0318 or LCBD_0767

10. 2-methyl-4-amino-5-hydroxymethylpyrimidine-diphosphate:4-methyl-5-(2-phosphoethyl)-thiazole 2-methyl-4-aminopyridine-5-methenyltransferase, EC 2.5.1.3
   H(+) + 2-Methyl-4-amino-5-hydroxymethylpyrimidine diphosphate + 4-methyl-5-(2-phosphonatooxyethyl)thiazole(2-) <=> diphosphate(3-) + thiamine(1+) monophosphate(2-)  (intracellular)
   Genes: LCBD_0317

Genes: LCBD_1820, LCBD_0314, LCBD_1455, LCBD_1382, LCBD_1454, LCBD_1496, LCBD_0316, LCBD_0318, LCBD_0767, LCBD_0317

Subsystem: Thiamine metabolism